One subsystem of MegaModel for ASV00177;seqs=186095;samples=840 from 1 members (ModelSEED/MicrobiomeNotebooks), a genome-scale metabolic model of an organism or community that the file does not name: 3 reactions and 2 genes.
The model file names no subsystems; reactions are grouped by the subsystem or pathway that their identifiers have in BiGG, VMH, KEGG or MetaCyc, so a group may be only a fragment of its pathway.

- 1D-myo-inositol 1-phosphate(2-) <=> D-Glucose 6-phosphate in the cytosol. Myo-inositol-1-phosphate isomerase (EC 5.5.1.4), encoded by ADH68_RS01925.
- 1D-myo-inositol 3-phosphate(2-) + H2O => myo-inositol + phosphate in the cytosol. Myo-Inositol 3-Phosphatase (EC 3.1.3.25), encoded by ADH68_RS07075.
- 1D-myo-inositol 4-phosphate(2-) + H2O => myo-inositol + phosphate in the cytosol. Myo-Inositol 4-Phosphatase (EC 3.1.3.25), encoded by ADH68_RS07075.

Subsystem: Inositol phosphate metabolism